GCA_003697165.2 (dienerlab/2026_strain_course): uracil degradation I (reductive)
Organism: an organism or community that the file does not name
11 reactions and 6 genes.

- NADP + Hydrouracil ⇌ H+ + NADPH + Uracil in the cytosol. 5,6-Dihydrouracil:NADP+ oxidoreductase (EC 1.3.1.2), encoded by CP033092_2_1346 or CP033092_2_504 or CP033092_2_911.
- NADP + Dihydrothymine ⇌ H+ + NADPH + Thymine in the cytosol. 5,6-Dihydrothymine:NADP+ oxidoreductase (EC 1.3.1.2), encoded by CP033092_2_1346 or CP033092_2_504 or CP033092_2_911.
- H2O + Hydrouracil → H+ + 3-Ureidopropanoate in the cytosol. 5,6-Dihydrouracil amidohydrolase (EC 3.5.2.2), encoded by CP033092_2_924.
- H2O + 2 H+ + 3-Ureidopropanoate → CO2 + NH3 + beta-Alanine in the cytosol. N-Carbamoyl-beta-alanine amidohydrolase (EC 3.5.1.6), encoded by CP033092_2_3285 or CP033092_2_3531.
- H2O + Dihydrothymine ⇌ H+ + 3-Ureidoisobutyrate in the cytosol. 5,6-Dihydrothymine amidohydrolase (EC 3.5.2.2), encoded by CP033092_2_924.
- H2O + 2 H+ + 3-Ureidoisobutyrate → CO2 + NH3 + 3-Aminoisobutanoate in the cytosol. 3-Ureidoisobutyrate amidohydrolase (EC 3.5.1.6), encoded by CP033092_2_3285 or CP033092_2_3531.
- H2O + 2 H+ + 3-Ureidoisobutyrate → CO2 + NH3 + D-3-Amino-isobutanoate in the cytosol. 3-Ureidoisobutyrate amidohydrolase (EC 3.5.1.6), encoded by CP033092_2_3285 or CP033092_2_3531.
- H2O + 2 H+ + 3-Ureidoisobutyrate → CO2 + NH3 + L-3-Amino-isobutyrate in the cytosol. 3-Ureidoisobutyrate amidohydrolase (EC 3.5.1.6), encoded by CP033092_2_3285 or CP033092_2_3531.
- H+ + NADPH + 5-FU ⇌ NADP + 5-Fluorodihydrouracil in the cytosol. 5,6-dihydro-5-fluorouracil:NADP+ 5-oxidoreductase (EC 1.3.1.2), encoded by CP033092_2_1346 or CP033092_2_504 or CP033092_2_911.
- H2O + 5-Fluorodihydrouracil ⇌ H+ + 2-Fluoro-3-ureidopropionic acid in the cytosol. 5,6-dihydro-5-fluorouracil amidohydrolase (EC 3.5.2.2), encoded by CP033092_2_924.
- H2O + 2 H+ + 2-Fluoro-3-ureidopropionic acid → CO2 + NH3 + alpha-Fluoro-beta-alanine in the cytosol. alpha-fluoro-beta-ureidopropionic acid amidohydrolase (EC 3.5.1.6), encoded by CP033092_2_3285 or CP033092_2_3531.